Fructose and mannose metabolism in an organism or community that the file does not name
Subsystem of MYb121 (Mvgnu/glyclact), a genome-scale metabolic model of an organism or community that the file does not name. It holds 7 reactions and 4 genes.
The model file names no subsystems; reactions are grouped by the subsystem or pathway that their identifiers have in BiGG, VMH, KEGG or MetaCyc, so a group may be only a fragment of its pathway.

1. A6PAG
   ATP + D-Galactose → ADP + D-Galactose 6-phosphate + H+  (cytosol)

2. A6PAG2
   ATP + Beta D-Galactose → ADP + D-Galactose 6-phosphate + H+  (cytosol)

3. CD6P
   CTP + D-Fructose 6-phosphate → CDP + D-Fructose 1,6-bisphosphate + H+  (cytosol)
   Genes: IDEJOOOH_02408

4. D Fructose 1 phosphate D glyceraldehyde 3 phosphate lyase (FBA2), EC 4.1.2.13
   D-Fructose 1-phosphate ⇌ Dihydroxyacetone phosphate + D-Glyceraldehyde  (cytosol)
   Genes: IDEJOOOH_02518

5. ID6P
   D-Fructose 6-phosphate + ITP → D-Fructose 1,6-bisphosphate + H+ + IDP  (cytosol)
   Genes: IDEJOOOH_02408

6. D sorbitol dehydrogenase  D fructose producing (SBTD_D2), EC 1.1.1.14, 1.1.1.15
   Nicotinamide adenine dinucleotide + D-Sorbitol → D-Fructose + H+ + Nicotinamide adenine dinucleotide - reduced  (cytosol)
   Genes: IDEJOOOH_01801 or IDEJOOOH_01806

7. UTP:D-fructose-6-phosphate 1-phosphotransferase EC:2.7.1.11 (r0191)
   D-Fructose 6-phosphate + UTP → D-Fructose 1,6-bisphosphate + H+ + UDP  (cytosol)
   Genes: IDEJOOOH_02408